46506.0 (lanl/friendlyNets), a genome-scale metabolic model of Bacteroides stercoris: subsystems with one or two reactions
The model file names no subsystems; reactions are grouped by the subsystem or pathway that their identifiers have in BiGG, VMH, KEGG or MetaCyc, so a group may be only a fragment of its pathway.

S-adenosyl-L-methionine cycle I
1. S-ribosylhomocysteine lyase, EC 4.4.1.21
   S-Ribosylhomocysteine -> Homocysteine + 4-5-dihydroxy-2-3-pentanedione  (cytosol)
   Genes: UBE40181.1

glycerol-3-phosphate to cytochrome bo oxidase electron transfer
1. sn-glycerol 3-phosphate:ubiquinone-8 oxidoreductase, EC 1.1.5.3, 1.1.99.5
   Glycerol-3-phosphate + Ubiquinone-8 -> Glycerone-phosphate + Ubiquinol-8  (cytosol)
   Genes: UBE40553.1 or (UBE40551.1 and UBE40552.1)
2. anaerobic glycerol-3-phosphate dehydrogenase, EC 1.1.5.3, 1.1.99.5
   Glycerol-3-phosphate + 2-Demethylmenaquinone 8 -> Glycerone-phosphate + 2-Demethylmenaquinol 8  (cytosol)
   Genes: UBE40551.1 and UBE40552.1

superpathway of (Kdo)2-lipid A biosynthesis
1. D-arabinose-5-phosphate aldose-ketose-isomerase, EC 5.3.1.13
   D-Arabinose5-phosphate <-> D-Ribulose5-phosphate  (cytosol)
   Genes: UBE40359.1

Taurine and hypotaurine metabolism
1. ATP:acetate phosphotransferase, EC 2.7.2.1, 2.7.2.15
   ATP + Acetate <-> Acetylphosphate + ADP  (cytosol)
   Genes: UBE40537.1
2. acetyl-CoA:phosphate acetyltransferase, EC 2.3.1.8
   Phosphate + Acetyl-CoA <-> CoA + Acetylphosphate  (cytosol)
   Genes: UBE40536.1

2-deoxy-D-glucose 6-phosphate degradation
1. 2-deoxy-D-gluconate 3-dehydrogenase, EC 1.1.1.125
   2-Deoxy-D-gluconate + NAD <-> 3-Dehydro-2-deoxy-D-gluconate + NADH + H+  (cytosol)
   Genes: UBE42389.1 or UBE40270.1

spermine and spermidine degradation I
1. Spermidine acetyltransferase, EC 2.3.1.57
   Spermidine + Acetyl-CoA -> N1-Acetylspermidine + CoA + H+  (cytosol)
   Genes: UBE42828.1

Inositol phosphate metabolism
1. 1D-myo-Inositol 1-phosphate phosphohydrolase, EC 3.1.3.25
   Inositol 1-phosphate + H2O -> L-Inositol + Phosphate  (cytosol)
   Genes: UBE42383.1
2. 1D-myo-Inositol 4-phosphate phosphohydrolase, EC 3.1.3.25
   Inositol 4-phosphate + H2O -> Phosphate + L-Inositol  (cytosol)
   Genes: UBE42383.1

Phenylalanine metabolism
1. acetaldehyde:NAD+ oxidoreductase (CoA-acetylating), EC 1.2.1.10
   Acetaldehyde + NAD + CoA <-> NADH + Acetyl-CoA + H+  (cytosol)
   Genes: UBE41376.1
2. L-Phenylalanine:2-oxoglutarate aminotransferase, EC 2.6.1.1, 2.6.1.5, 2.6.1.57
   2-Oxoglutarate + L-Phenylalanine <-> L-Glutamate + Phenylpyruvate  (cytosol)
   Genes: UBE41286.1 or UBE40940.1 or UBE40940.1 or UBE40653.1 or UBE41649.1

L-lysine biosynthesis I
1. L-Aspartate-4-semialdehyde hydro-lyase (adding pyruvate and cyclizing), EC 4.2.1.52
   L-Aspartate4-semialdehyde + Pyruvate -> Dihydrodipicolinate + 2 H2O + H+  (cytosol)
   Genes: UBE41885.1

1,3-propanediol biosynthesis (engineered)
1. D-glucose transport in via proton symport
   D-Glucose [extracellular space] + H+ [extracellular space] <-> D-Glucose [cytosol] + H+ [cytosol]
   Genes: UBE41654.1

superoxide radicals degradation
1. Superoxide:superoxide oxidoreductase, EC 1.15.1.1
   O2 + H2O2 -> 2 O2- + 2 H+  (cytosol)
   Genes: UBE42827.1

Lysine degradation
1. L-Lysine 2,3-aminomutase, EC 5.4.3.2
   L-Lysine <-> L-beta-Lysine  (cytosol)
   Genes: UBE42409.1
2. 6-Amino-2-oxohexanoate cyclation
   2-Oxo-6-aminocaproate -> delta1-Piperideine-2-carboxylate + H2O + H+  (cytosol)

Nitrogen metabolism
1. carbonate hydro-lyase (carbon-dioxide-forming), EC 4.2.1.1
   H+ + H2CO3 <-> H2O + CO2  (cytosol)
   Genes: UBE39973.1
2. carbamate hydro-lyase, EC 3.5.1.110, 4.2.1.104
   Carbamate + 2 H+ -> CO2 + NH3  (cytosol)

rubber biosynthesis
1. Farnesyl diphosphate:Isopentenyl diphosphate farnesyl cistransferase, EC 2.5.1.-
   Isopentenyldiphosphate + Farnesyldiphosphate -> trans,trans,cis-Geranylgeranyl diphosphate + PPi + H+  (cytosol)
   Genes: UBE40567.1

Tryptophan metabolism
1. L-tryptophan indole-lyase (deaminating; pyruvate-forming), EC 4.1.99.1
   H2O + L-Tryptophan -> NH3 + Pyruvate + indol  (cytosol)
   Genes: UBE41305.1
2. rxn02989
   2-Amino-3-carboxymuconate semialdehyde -> H2O + Quinolinate  (cytosol)

Butanoate metabolism
1. rxn02527, EC 1.1.1.-
   Butanal + NADH + H+ <-> n-Butanol + NAD  (cytosol)
   Genes: UBE41299.1
2. Acetoacetate:CoA ligase (AMP-forming), EC 6.2.1.16
   ATP + CoA + Acetoacetate -> Acetoacetyl-CoA + PPi + AMP + H+  (cytosol)
   Genes: UBE41470.1 or UBE42715.1 or UBE40478.1 or UBE41935.1 or UBE40180.1

Glutathione metabolism
1. L-cysteinylglycine dipeptidase, EC 3.4.11.1, 3.4.11.2, 3.4.11.23
   Cys-Gly + H2O <-> Glycine + L-Cysteine  (cytosol)
   Genes: UBE40035.1 or UBE41633.1

heterolactic fermentation
1. rxn11040, EC 1.1.1.343, 1.1.1.44
   6-Phospho-D-gluconate + NAD -> NADH + CO2 + D-Ribulose5-phosphate  (cytosol)
   Genes: UBE41473.1

ATP biosynthesis
1. F(1)-ATPase, EC 3.6.3.14, 7.1.2.2
   ADP [cytosol] + Phosphate [cytosol] + 4 H+ [extracellular space] <-> H2O [cytosol] + ATP [cytosol] + 3 H+ [cytosol]
   Genes: UBE41698.1 or UBE41697.1 or UBE41696.1 or (UBE41699.1 and UBE41693.1 and UBE41695.1 and UBE41700.1 and UBE41694.1 and UBE42831.1)

Tyrosine metabolism
1. 4-fumarylacetoacetate fumarylhydrolase, EC 3.7.1.2
   Acetoacetate + H+ + Fumarate <-> Fumarylacetoacetate + H2O  (cytosol)
   Genes: UBE40866.1

D-Alanine metabolism
1. alanine racemase, EC 5.1.1.1
   L-Alanine <-> D-Alanine  (cytosol)
   Genes: UBE42763.1
2. D-AlanineD-Alanine ligase (ADP-forming), EC 6.3.2.4
   ATP + 2 D-Alanine -> ADP + Phosphate + H+ + Ala-Ala  (cytosol)
   Genes: UBE40547.1

superpathway of methylglyoxal degradation
1. D-lactate dehydrogenase, EC 1.1.-.-, 1.1.2.4, 1.1.5.-
   D-Lactate + Ubiquinone-8 -> Pyruvate + Ubiquinol-8  (cytosol)
   Genes: UBE42171.1

aerobic respiration I (cytochrome c)
1. dihydronicotinamide adenine dinucleotide-coenzyme Q reductase, EC 1.6.5.2, 1.6.5.3, 1.6.5.9
   NADH + H+ + Ubiquinone-8 -> NAD + Ubiquinol-8  (cytosol)
   Genes: UBE42097.1
2. fumarate reductase complex (i.e. FRD, involved in anaerobic respiration, repressed in aerobic respiration), EC 1.3.5.1, 1.3.99.1
   Succinate + Ubiquinone-8 <-> Fumarate + Ubiquinol-8  (cytosol)
   Genes: UBE40238.1 or UBE40237.1 or UBE40236.1

Sulfur metabolism
1. adenosine 3',5'-bisphosphate,sulfite:oxidized-thioredoxin oxidoreductase (3'-phosphoadenosine-5'-phosphosulfate -forming), EC 1.8.4.8
   3-phosphoadenylylsulfate + trdrd -> Adenosine 3-5-bisphosphate + H+ + Sulfite + trdox  (cytosol)
   Genes: UBE39900.1 or UBE41314.1 or UBE41315.1
2. hydrogen-sulfide:NADP+ oxidoreductase, EC 1.8.1.2, 1.8.2.2
   3 NADPH + 3 H+ + Sulfite -> 3 H2O + 3 NADP + H2S  (cytosol)

enterobacterial common antigen biosynthesis
1. UDP-N-acetyl-D-glucosamine:undecaprenyl-phosphate N-acetyl-D-glucosamine phosphotransferase, EC 2.7.8.33
   UDP-N-acetylglucosamine + Undecaprenylphosphate <-> UMP + Undecaprenyl diphospho N-acetyl-glucosamine  (cytosol)
   Genes: UBE40691.1 or UBE41605.1

phenylmercury acetate degradation
1. Hg:NADP+ oxidoreductase, EC 1.16.1.1
   Hg + NADP <-> NADPH + H+ + Hg2+  (cytosol)
   Genes: UBE42068.1 or UBE42613.1

beta-Alanine metabolism
1. L-aspartate 1-carboxy-lyase (beta-alanine-forming), EC 4.1.1.11, 4.1.1.15
   L-Aspartate + H+ -> beta-Alanine + CO2  (cytosol)
   Genes: UBE41041.1
2. (R)-Pantoate:beta-alanine ligase (AMP-forming), EC 6.3.2.1
   ATP + beta-Alanine + Pantoate -> PPi + AMP + 2 H+ + PAN  (cytosol)
   Genes: UBE41040.1

long-chain fatty acid activation
1. acyl-coenzyme A ligase, EC 6.2.1.3
   ocdca + ATP + CoA -> PPi + AMP + H+ + strcoa  (cytosol)
   Genes: UBE41470.1 or UBE42715.1 or UBE40478.1 or UBE41935.1 or UBE40180.1
2. acyl-coenzyme A ligase, EC 6.2.1.3
   Myristic acid + ATP + CoA -> PPi + AMP + H+ + Myristoyl-CoA  (cytosol)
   Genes: UBE41470.1 or UBE42715.1 or UBE40478.1 or UBE41935.1 or UBE40180.1

Glycerolipid metabolism
1. Glycerol:NAD+ oxidoreductase, EC 1.1.1.-, 1.1.1.1, 1.1.1.21
   NAD + Glycerol <-> NADH + H+ + D-Glyceraldehyde  (cytosol)
   Genes: UBE41376.1
2. ATP:glycerol 3-phosphotransferase, EC 2.7.1.30
   ATP + Glycerol -> ADP + H+ + Glycerol-3-phosphate  (cytosol)

Aminobenzoate degradation
1. 4-Nitrophenyl phosphate phosphohydrolase, EC 3.1.3.1, 3.1.3.2, 3.1.3.41
   4-Nitrophenyl phosphate + H2O -> PNP + Phosphate  (cytosol)
   Genes: UBE41105.1 or UBE40538.1 or UBE40265.1 or UBE40951.1

9-decynoate biosynthesis
1. acyl-[acyl-carrier-protein] synthetase  (n-C10:0), EC 6.2.1.20
   ATP + Decanoate + ACP -> PPi + AMP + H+ + Decanoyl-ACP  (cytosol)
   Genes: UBE40405.1

muropeptide degradation
1. L-alanyl-gamma-glutamate epimerase, EC 5.1.1.-, 5.1.1.20
   L-alanine-D-glutamate <-> L-alanine-L-glutamate  (cytosol)
   Genes: UBE42843.1

sedoheptulose bisphosphate bypass
1. ATP:Sedoheptulose 7-phosphate 1-phosphotransferase, EC 2.7.1.11
   ATP + Sedoheptulose7-phosphate -> ADP + H+ + Sedoheptulose 1,7-bisphosphate  (cytosol)
   Genes: UBE42638.1 or UBE40402.1

superpathway of purine nucleotides de novo biosynthesis II
1. glycinamide ribonucleotide transformylase, EC 2.1.2.-
   ATP + Formate + GAR -> ADP + Phosphate + H+ + N-Formyl-GAR  (cytosol)
   Genes: UBE41920.1

pentose phosphate pathway (oxidative branch) I
1. D-glucose-6-phosphate:NADP+ 1-oxidoreductase, EC 1.1.1.363, 1.1.1.49
   NADP + D-glucose-6-phosphate <-> NADPH + H+ + 6-phospho-D-glucono-1-5-lactone  (cytosol)
   Genes: UBE41474.1

Sphingolipid metabolism
1. Palmitoyl-CoA:L-serine C-palmitoyltransferase (decarboxylating), EC 2.3.1.50
   L-Serine + H+ + Palmitoyl-CoA -> 3-Dehydrosphinganine + CoA + CO2  (cytosol)
   Genes: UBE41860.1

thiamine diphosphate biosynthesis I (E. coli)
1. thiamin phosphate synthase, EC 2.5.1.3
   (2R,5Z)-4-methyl-5-[2-(phosphonatooxy)ethylidene]-2,5-dihydro-1,3-thiazole-2-carboxylate + 2 H+ + 4-Amino-2-methyl-5-diphosphomethylpyrimidine -> CO2 + PPi + Thiamine phosphate  (cytosol)
   Genes: UBE41783.1

thiazole biosynthesis II (aerobic bacteria)
1. ATP:[ThiS] adenylyltransferase, EC 2.7.7.73, 2.7.7.M15
   Adenylated-ThiS-Proteins + PPi -> ATP + C-terminal Gly-Gly residue  (cytosol)
   Genes: UBE41779.1
2. thiazole synthase, EC 2.8.1.10
   C-terminal Gly-Gly residue + 2 H2O + H+ + (2R,5Z)-4-methyl-5-[2-(phosphonatooxy)ethylidene]-2,5-dihydro-1,3-thiazole-2-carboxylate -> Iminoglycine + C-terminal Gly-NH-CH(2)-C(O)SH residue + 1-deoxy-D-xylulose5-phosphate  (cytosol)
   Genes: UBE41782.1

biotin biosynthesis II
1. L-lysine:8-amino-7-oxononanoate aminotransferase, EC 2.6.1.105
   L-Lysine + 8-Amino-7-oxononanoate <-> Allysine + 7-8-Diaminononanoate  (cytosol)
   Genes: UBE42003.1

thiazole biosynthesis I (facultative anaerobic bacteria)
1. rxn42709_c0, EC 4.1.99.19
   NADPH + S-Adenosyl-L-methionine + L-Tyrosine <-> p-Cresol + NADP + L-Methionine + 5'-Deoxyadenosine + Iminoglycine  (cytosol)
   Genes: UBE41780.1

pyruvate fermentation to acetate and lactate I
1. pyruvate:NAD+ 2-oxidoreductase (CoA-acetylating), EC 1.2.1.-, 1.2.1.M10, 1.2.4.1
   NAD + CoA + Pyruvate -> NADH + CO2 + Acetyl-CoA  (cytosol)
   Genes: UBE40300.1

methylerythritol phosphate pathway I
1. rxn43581_c0, EC 1.17.7.3
   Oxidized-flavodoxins + H2O + 1-Hydroxy-2-methyl-2-butenyl 4-diphosphate <-> Reduced-flavodoxins + 2 H+ + 2-C-methyl-D-erythritol2-4-cyclodiphosphate  (cytosol)
   Genes: UBE40120.1

lipoate biosynthesis and incorporation III (Bacillus)
1. octanoyl:GcvH transferase, EC 2.3.1.181
   Gcv-H + Octanoyl-ACP <-> N(6)-octanoyl-L-lysine residue + H+ + ACP  (cytosol)
   Genes: UBE41603.1

glycogen degradation I
1. maltodextrin phosphorylase, EC 2.4.1.1
   Phosphate + Maltotetraose -> Glucose-1-phosphate + Amylotriose  (cytosol)
   Genes: UBE41958.1

L-lysine degradation VII
1. RXN-8243
   H2O2 + 2-Oxo-6-aminocaproate -> 5-Aminopentanoate + H2O + CO2  (cytosol)

Lipid A-core biosynthesis (E. coli K-12)
1. heptosyltransferase I (LPS core synthesis), EC 2.4.-.-
   kdo2-lipid a + ADP-L-glycero-D-manno-heptose + 3 H+ -> heptosyl-kdo2-lipidA + ADP  (cytosol)
2. heptosyltransferase II (LPS core synthesis), EC 2.-.-.-
   ADP-L-glycero-D-manno-heptose + heptosyl-kdo2-lipidA -> ADP + heptosyl-heptosyl-kdo2-lipidA  (cytosol)

pyridoxal 5'-phosphate biosynthesis II
1. pyridoxal 5'-phosphate synthase (glutamine hydrolyzing), EC 4.3.3.6
   L-Glutamine + ribose-5-phosphate + Glyceraldehyde3-phosphate -> 3 H2O + Phosphate + Pyridoxal phosphate + L-Glutamate + H+  (cytosol)

L-histidine degradation II
1. N-formimidoyl-L-glutamate iminohydrolase, EC 3.5.3.13
   H2O + N-Formimino-L-glutamate -> N-formyl-L-glutamate + NH3  (cytosol)
2. beta-citryl-L-glutamate hydrolase, EC 3.5.1.68
   H2O + N-formyl-L-glutamate -> L-Glutamate + Formate  (cytosol)

L-histidine degradation V
1. rxn45106_c0, EC 2.6.1.58
   Pyruvate + L-Histidine -> L-Alanine  (cytosol)

mixed acid fermentation
1. phosphate:oxaloacetate carboxy-lyase (phosphorylating), EC 4.1.1.31
   Phosphate + Oxaloacetate -> Phosphoenolpyruvate + H2CO3  (cytosol)